One subsystem of Path2Models BMID000000141669, a genome-scale metabolic model of Geobacillus thermoglucosidasius (strain C56-YS93): 19 reactions and 33 genes.
The model assigns no subsystems; reactions are grouped by the KEGG pathway of their KEGG reaction, so a group may be only a fragment of its pathway. Arrows are two-way because the pipeline did not curate directions.

- ATP + L-aspartate(1-) ⇌ 4-phosphonato-L-aspartic acid(2-) + ADP in the intracellular. ATP:L-aspartate 4-phosphotransferase (EC 2.7.2.4), encoded by Geoth_0272 or Geoth_0966 or Geoth_2643 or MetaCyc_GHH3_291_MONOMER or MetaCyc_GHH3_1001_MONOMER or MetaCyc_GHH3_2691_MONOMER.
- H(+) + 4-phosphonato-L-aspartic acid(2-) + NADPH ⇌ L-aspartate 4-semialdehyde + NADP(+) + phosphate in the intracellular. L-Aspartate-4-semialdehyde:NADP+ oxidoreductase (phosphorylating) (EC 1.2.1.11), encoded by Geoth_2644 or MetaCyc_GHH3_2692_MONOMER.
- H(+) + NADH(2-) + L-aspartate 4-semialdehyde ⇌ L-homoserine zwitterion + NAD(+) in the intracellular. L-Homoserine:NAD+ oxidoreductase (EC 1.1.1.3), encoded by Geoth_0599.
- H(+) + L-aspartate 4-semialdehyde + NADPH ⇌ L-homoserine zwitterion + NADP(+) in the intracellular. L-homoserine:NADP+ oxidoreductase (EC 1.1.1.3), encoded by Geoth_0599 or MetaCyc_GHH3_616_MONOMER.
- H(+) + NADPH + (S)-2,3-dihydrodipicolinate ⇌ (S)-2,3,4,5-tetrahydrodipicolinate(2-) + NADP(+) in the intracellular. 2,3,4,5-Tetrahydrodipicolinate:NADP+ oxidoreductase (EC 1.3.1.26), encoded by Geoth_1486.
- H(+) + LysW-gamma-L-alpha-aminoadipyl 6-phosphate + NADPH ⇌ 2 H(+) + LysW-gamma-L-alpha-aminoadipate 6-semialdehyde + NADP(+) + phosphate in the intracellular. LysW-gamma-L-alpha-aminoadipate 6-semialdehyde:NADP+ 6-oxidoreductase (phosphorylating) (EC 1.2.1.-), encoded by Geoth_3889.
- H(+) + NADH(2-) + (S)-2,3-dihydrodipicolinate ⇌ (S)-2,3,4,5-tetrahydrodipicolinate(2-) + NAD(+) in the intracellular. 2,3,4,5-Tetrahydrodipicolinate:NAD+ oxidoreductase (EC 1.3.1.26), encoded by Geoth_1486.
- H2O + acetyl-CoA(4-) + (S)-2,3,4,5-tetrahydrodipicolinate(2-) ⇌ CoA + (S)-2-acetamido-6-oxopimelate(2-) in the intracellular. Acetyl-CoA:L-2,3,4,5-tetrahydrodipicolinate N2-acetyltransferase (EC 2.3.1.89), encoded by Geoth_2874 or MetaCyc_GHH3_2922_MONOMER.
- (S)-2-acetamido-6-oxopimelate(2-) + L-glutamate ⇌ N-acetyl-LL-2,6-diaminopimelate(1-) + 2-oxoglutarate in the intracellular. R04467 (EC 2.6.1.-), encoded by Geoth_2885.
- H(+) + H2O + (S)-2,3,4,5-tetrahydrodipicolinate(2-) + L-glutamate ⇌ 2-oxoglutarate + (2S,6S)-2,6-diaminopimelic acid dizwitterion in the intracellular. LL-2,6-diaminoheptanedioate:2-oxoglutarate aminotransferase (EC 2.6.1.83), encoded by MetaCyc_GHH3_2987_MONOMER.
- acetate + (2S,6S)-2,6-diaminopimelic acid dizwitterion ⇌ N-acetyl-LL-2,6-diaminopimelate(1-) + H2O in the intracellular. N6-Acetyl-LL-2,6-diaminoheptanedioate amidohydrolase (EC 3.5.1.47), encoded by Geoth_2873 or MetaCyc_GHH3_2921_MONOMER or MetaCyc_GHH3_3015_MONOMER or MetaCyc_GHH3_3646_MONOMER.
- succinate(2-) + (2S,6S)-2,6-diaminopimelic acid dizwitterion ⇌ N-(3-carboxylatopropionyl)-LL-2,6-diaminopimelate(2-) + H2O in the intracellular. N-Succinyl-LL-2,6-diaminoheptanedioate amidohydrolase (EC 3.5.1.18), encoded by Geoth_0830.
- (2S,6S)-2,6-diaminopimelic acid dizwitterion ⇌ meso-2,6-diaminopimelic acid dizwitterion in the intracellular. LL-2,6-Diaminoheptanedioate 2-epimerase (EC 5.1.1.7), encoded by Geoth_0608 or MetaCyc_GHH3_625_MONOMER.
- H(+) + meso-2,6-diaminopimelic acid dizwitterion ⇌ CO(2) + L-lysinium(1+) in the intracellular. meso-2,6-diaminoheptanedioate carboxy-lyase (L-lysine-forming) (EC 4.1.1.20), encoded by Geoth_1367 or MetaCyc_GHH3_1404_MONOMER.
- H(+) + UDP-N-acetylmuramoyl-L-alanyl-D-gamma-glutamyl-meso-2,6-diaminoheptanedioate(4-) + ADP + phosphate ⇌ ATP + meso-2,6-diaminopimelic acid dizwitterion + UDP-N-acetylmuramoyl-L-alanyl-D-glutamate(4-) in the intracellular. UDP-N-acetylmuramoyl-L-alanyl-D-glutamate:(L)-meso-2,6-diaminoheptanedioate gamma-ligase (ADP-forming) (EC 6.3.2.13), encoded by Geoth_2801 or MetaCyc_GHH3_2849_MONOMER.
- H(+) + H2O + (S)-2,3,4,5-tetrahydrodipicolinate(2-) ⇌ (S)-2-amino-6-oxopimelate in the intracellular. R04336 (EC 3.5.99.-), no gene assigned.
- pyruvate + L-aspartate 4-semialdehyde ⇌ H(+) + H2O + (4S)-4-hydroxy-2,3,4,5-tetrahydro-(2S)-dipicolinate in the intracellular. L-aspartate-4-semialdehyde hydro-lyase [adding pyruvate and cyclizing; (2S,4S)-4-hydroxy-2,3,4,5-tetrahydrodipicolinate-forming] (EC 4.3.3.-, 4.3.3.7), encoded by Geoth_0534 or Geoth_2642 or MetaCyc_GHH3_2690_MONOMER.
- H(+) + UDP-N-acetylmuramoyl-L-alanyl-D-glutamyl-6-carboxy-L-lysyl-D-alanyl-D-alanine + ADP + phosphate ⇌ UDP-N-acetylmuramoyl-L-alanyl-D-gamma-glutamyl-meso-2,6-diaminoheptanedioate(4-) + ATP + D-alanyl-D-alanine in the intracellular. UDP-N-acetylmuramoyl-L-alanyl-D-glutamyl-meso-2,6-diaminoheptanedioate:D-alanyl-D-alanine ligase(ADP-forming) (EC 6.3.2.10, 6.3.2.15), encoded by Geoth_3708 or MetaCyc_GHH3_3800_MONOMER.
- H2O + but-1-ene-1,2,4-tricarboxylate ⇌ (2R)-homocitrate in the intracellular. 2-Hydroxybutane-1,2,4-tricarboxylate hydro-lyase (EC 4.2.1.114, 4.2.1.36, 4.2.1.79), encoded by Geoth_2552.

Genes: Geoth_0272, Geoth_0966, Geoth_2643, MetaCyc_GHH3_291_MONOMER, MetaCyc_GHH3_1001_MONOMER, MetaCyc_GHH3_2691_MONOMER, Geoth_2644, MetaCyc_GHH3_2692_MONOMER, Geoth_0599, MetaCyc_GHH3_616_MONOMER, Geoth_3708, MetaCyc_GHH3_3800_MONOMER, Geoth_0534, Geoth_2642, MetaCyc_GHH3_2690_MONOMER, Geoth_1486, Geoth_2874, MetaCyc_GHH3_2922_MONOMER, Geoth_2885, Geoth_2873, MetaCyc_GHH3_2921_MONOMER, MetaCyc_GHH3_3015_MONOMER, MetaCyc_GHH3_3646_MONOMER, Geoth_0830, Geoth_0608, MetaCyc_GHH3_625_MONOMER, Geoth_1367, MetaCyc_GHH3_1404_MONOMER, Geoth_2801, MetaCyc_GHH3_2849_MONOMER, Geoth_2552, Geoth_3889, MetaCyc_GHH3_2987_MONOMER

Subsystem: Lysine biosynthesis